Pyruvate metabolism in an organism or community that the file does not name
Subsystem of seed_model_SEED_model (FarukEfe/McMasterU-iGEM-2025-Modelling), a genome-scale metabolic model of an organism or community that the file does not name. It holds 6 reactions.
The model file names no subsystems; reactions are grouped by the subsystem or pathway that their identifiers have in BiGG, VMH, KEGG or MetaCyc, so a group may be only a fragment of its pathway.

reaction | equation | compartment | EC | gene rule | PMID
S malate NAD plus oxidoreductase decarboxylating m0 | NAD + L-Malate => NADH + CO2 + Pyruvate | mitochondria_0 | 1.1.1.38, 1.1.1.39 | unknown gene | -
(S)-Malate:NADP+ oxidoreductase(oxaloacetate-decarboxylating) | NADP + L-Malate => NADPH + CO2 + Pyruvate | stroma_0 | 1.1.1.40 | unknown gene | -
ATP pyruvate phosphate phosphotransferase d0 | ATP + Phosphate + Pyruvate => PPi + AMP + Phosphoenolpyruvate + 2 H+ | stroma_0 | 2.7.9.1 | unknown gene | -
acetyl CoA glyoxylate C acetyltransferase thioester hydrolysing carboxymethyl forming | H2O + Acetyl-CoA + Glyoxalate => CoA + H+ + L-Malate | cytosol_0 | 2.3.3.9, 4.1.3.2 | unknown gene | -
(S)-Malate:NADP+ oxidoreductase(oxaloacetate-decarboxylating) | NADP + L-Malate => NADPH + CO2 + Pyruvate | cytosol_0 | 1.1.1.40 | unknown gene | -
ATP:pyruvate,water phosphotransferase | H2O + ATP + Pyruvate => Phosphate + AMP + Phosphoenolpyruvate + 3 H+ | cytosol_0 | 2.7.9.2 | unknown gene | -